Vitamin B6 metabolism in Escherichia coli PA10
Subsystem of AGORA2 Escherichia coli PA10, a genome-scale metabolic model of Escherichia coli PA10, version 2.01. It holds 14 reactions and 15 genes.

- D-Erythrose 4-phosphate + Water + Nicotinamide adenine dinucleotide <-> 4-Phospho-D-erythronate + 2 proton + Nicotinamide adenine dinucleotide - reduced in the cytosol. Erythrose 4-phosphate dehydrogenase (EC 1.2.1.72), encoded by (ECPA10_RS13465 or ECPA10_RS10845) or ECPA10_RS21410.
- 4-Phospho-D-erythronate + Nicotinamide adenine dinucleotide <-> proton + Nicotinamide adenine dinucleotide - reduced + 2-Oxo-3-hydroxy-4-phosphobutanoate in the cytosol. Erythronate 4-phosphate (4per) dehydrogenase (EC 1.1.1.290), encoded by 1005494.3.3140_3.peg.
- L-glutamate + 2-Oxo-3-hydroxy-4-phosphobutanoate <-> 2-Oxoglutarate + O-Phospho-4-hydroxy-L-threonine in the cytosol. O-Phospho-4-hydroxy-L-threonine:2-oxoglutarate aminotransferase (EC 2.6.1.52), encoded by 1005494.3.1111.peg.
- Water + O-Phospho-4-hydroxy-L-threonine -> 4-Hydroxy-L-threonine + hydrogenphosphate in the cytosol. 4-Hydroxy-L-threonine synthase (EC 4.2.3.1), encoded by ECPA10_RS29665.
- Nicotinamide adenine dinucleotide + O-Phospho-4-hydroxy-L-threonine <-> 2-Amino-3-oxo-4-phosphonooxybutyrate + proton + Nicotinamide adenine dinucleotide - reduced in the cytosol. NAD-dependent threonine 4-phosphate dehydrogenase (EC 1.1.1.262), encoded by 1005494.3.113_6.peg.
- 2-Amino-3-oxo-4-phosphonooxybutyrate + proton -> 3-Amino-2-oxopropyl phosphate + Carbon dioxide in the cytosol. 4-hydroxythreonine-4-phosphate dehydrogenase (EC 1.1.1.262), no gene assigned.
- 3-Amino-2-oxopropyl phosphate + 1-deoxy-D-xylulose 5-phosphate -> 2 Water + proton + Pyridoxine 5-phosphate + hydrogenphosphate in the cytosol. pyridoxine 5-phosphate synthase (EC 2.6.99.2), encoded by 1005494.3.3457.peg.
- O2 + Pyridoxine 5-phosphate -> Hydrogen peroxide + Pyridoxal 5-phosphate in the cytosol. Pyridoxine 5-Phosphate Oxidase (EC 1.4.3.5), encoded by 1005494.3.2180.peg.
- Water + Pyridoxal 5-phosphate -> hydrogenphosphate + Pyridoxal in the cytosol. Pyridoxal 5-Phosphate Phosphatase (EC 3.1.3.74), encoded by 1005494.3.915_16.peg.
- ATP + Pyridoxal -> ADP + proton + Pyridoxal 5-phosphate in the cytosol. Pyridoxal Kinase (EC 2.7.1.35), encoded by 1005494.3.2178_11.peg or 1005494.3.3310_11.peg.
- Nicotinamide adenine dinucleotide + Pyridoxine 5-phosphate -> proton + Nicotinamide adenine dinucleotide - reduced + Pyridoxal 5-phosphate in the cytosol. pyridoxine 5-phosphate oxidase (anaerboic (EC 1.4.3.5), no gene assigned.
- ATP + Pyridoxamine -> ADP + proton + Pyridoxamine 5-phosphate in the cytosol. Pyridoxamine Kinase (EC 2.7.1.35), encoded by ECPA10_RS18645 or ECPA10_RS12430.
- Water + O2 + Pyridoxamine 5-phosphate -> Hydrogen peroxide + Ammonium + Pyridoxal 5-phosphate in the cytosol. Pyridoxamine 5-Phosphate Oxidase (EC 1.4.3.5), encoded by ECPA10_RS12440.
- ATP + Pyridoxine -> ADP + proton + Pyridoxine 5-phosphate in the cytosol. Pyridoxine Kinase (EC 2.7.1.35), encoded by ECPA10_RS18645 or ECPA10_RS12430.